# Cardiolipin Biosynthesis CL(16:0/22:5(4Z,7Z,10Z,13Z,16Z)/22:5(7Z,10Z,13Z,16Z,19Z)/22:5(4Z,7Z,10Z,13Z,16Z)) (SMP0068841, PW069854)

Organism: Mus musculus
Category: Metabolite Pathway / Metabolic
Propagated by homology from SMP0027392

## Steps
1. NADH + Dihydroxyacetone phosphate + Hydrogen Ion => NAD + Glycerol 3-phosphate; catalysed by Glycerol-3-phosphate dehydrogenase [NAD(+)], cytoplasmic (Gpd1)
2. Palmityl-CoA + Glycerol 3-phosphate => Coenzyme A + LPA(16:0/0:0); catalysed by Glycerol-3-phosphate acyltransferase 1, mitochondrial (Gpam)
3. Osbondoyl-CoA + LPA(16:0/0:0) => Coenzyme A + PA(16:0/22:5(4Z,7Z,10Z,13Z,16Z)); catalysed by 1-acyl-sn-glycerol-3-phosphate acyltransferase epsilon (Agpat5)
4. Transport: PA(16:0/22:5(4Z,7Z,10Z,13Z,16Z)) [Mitochondrial Outer Membrane] => PA(16:0/22:5(4Z,7Z,10Z,13Z,16Z)) [Mitochondrial Inner Membrane]
5. PA(16:0/22:5(4Z,7Z,10Z,13Z,16Z)) + Cytidine triphosphate => CDP-DG(16:0/22:5(4Z,7Z,10Z,13Z,16Z)) + Pyrophosphate; catalysed by Phosphatidate cytidylyltransferase 2 (Cds2); EC 2.7.7.41
6. CDP-DG(16:0/22:5(4Z,7Z,10Z,13Z,16Z)) + Glycerol 3-phosphate => Cytidine monophosphate + PGP(16:0/22:5(4Z,7Z,10Z,13Z,16Z)); catalysed by CDP-diacylglycerol--glycerol-3-phosphate 3-phosphatidyltransferase, mitochondrial (Pgs1); EC 2.7.8.5
7. Water + PGP(16:0/22:5(4Z,7Z,10Z,13Z,16Z)) => PG(16:0/22:5(4Z,7Z,10Z,13Z,16Z)) + Phosphate; catalysed by Phosphatidylglycerophosphatase and protein-tyrosine phosphatase 1 (Ptpmt1)
8. CDP-DG(22:5(7Z,10Z,13Z,16Z,19Z)/22:5(4Z,7Z,10Z,13Z,16Z)) + PG(16:0/22:5(4Z,7Z,10Z,13Z,16Z)) => Cytidine monophosphate + CL(16:0/22:5(4Z,7Z,10Z,13Z,16Z)/22:5(7Z,10Z,13Z,16Z,19Z)/22:5(4Z,7Z,10Z,13Z,16Z)); catalysed by Cardiolipin synthase (CMP-forming) (Crls1)

## Linked pathways
Glycolysis via Dihydroxyacetone phosphate

## Proteins
Glycerol-3-phosphate acyltransferase 1, mitochondrial (Gpam, Q61586); Phosphatidylglycerophosphatase and protein-tyrosine phosphatase 1 (Ptpmt1, Q66GT5); CDP-diacylglycerol--glycerol-3-phosphate 3-phosphatidyltransferase, mitochondrial (Pgs1, Q8BHF7); Phosphatidate cytidylyltransferase 2 (Cds2, Q99L43); 1-acyl-sn-glycerol-3-phosphate acyltransferase epsilon (Agpat5, Q9D1E8); Cardiolipin synthase (CMP-forming) (Crls1, Q80ZM8); Glycerol-3-phosphate dehydrogenase [NAD(+)], cytoplasmic (Gpd1, P13707)

## Metabolites
CDP-DG(16:0/22:5(4Z,7Z,10Z,13Z,16Z)); CDP-DG(22:5(7Z,10Z,13Z,16Z,19Z)/22:5(4Z,7Z,10Z,13Z,16Z)); CL(16:0/22:5(4Z,7Z,10Z,13Z,16Z)/22:5(7Z,10Z,13Z,16Z,19Z)/22:5(4Z,7Z,10Z,13Z,16Z)); Coenzyme A; Cytidine monophosphate; Cytidine triphosphate; Dihydroxyacetone phosphate; Glycerol 3-phosphate; Hydrogen Ion; LPA(16:0/0:0); NAD; NADH; Osbondoyl-CoA; PA(16:0/22:5(4Z,7Z,10Z,13Z,16Z)); PG(16:0/22:5(4Z,7Z,10Z,13Z,16Z)); PGP(16:0/22:5(4Z,7Z,10Z,13Z,16Z)); Palmityl-CoA; Phosphate; Pyrophosphate; Water

## Summary
Cardiolipin (CL) is an important component of the inner mitochondrial membrane where it constitutes about 20% of the total lipid composition. It is essential for the optimal function of numerous enzymes that are involved in mitochondrial energy metabolism (Wikipedia). Cardiolipin biosynthesis occurs mainly in the mitochondria, but there also exists an alternative synthesis route for CDP-diacylglycerol that takes place in the endoplasmic reticulum. This second route may supplement this pathway. All membrane-localized enzymes are coloured dark green in the image. First, dihydroxyacetone phosphate (or glycerone phosphate) from glycolysis is used by the cytosolic enzyme glycerol-3-phosphate dehydrogenase [NAD(+)] to synthesize sn-glycerol 3-phosphate. Second, the mitochondrial outer membrane enzyme glycerol-3-phosphate acyltransferase esterifies an acyl-group to the sn-1 position of sn-glycerol 3-phosphate to form 1-acyl-sn-glycerol 3-phosphate (lysophosphatidic acid or LPA). Third, the enzyme 1-acyl-sn-glycerol-3-phosphate acyltransferase converts LPA into phosphatidic acid (PA or 1,2-diacyl-sn-glycerol 3-phosphate) by esterifying an acyl-group to the sn-2 position of the glycerol backbone. PA is then transferred to the inner mitochondrial membrane to continue cardiolipin synthesis. Fourth, magnesium-dependent phosphatidate cytidylyltransferase catalyzes the conversion of PA into CDP-diacylglycerol. Fifth, CDP-diacylglycerol--glycerol-3-phosphate 3-phosphatidyltransferase synthesizes phosphatidylglycerophosphate (PGP). Sixth, phosphatidylglycerophosphatase and protein-tyrosine phosphatase dephosphorylates PGP to form phosphatidylglycerol (PG). Last, cardiolipin synthase catalyzes the synthesis of cardiolipin by transferring a phosphatidyl group from a second CDP-diacylglycerol to PG. It requires a divalent metal cation cofactor.

## References
PMID 22409430